Lactobacillus kimchiensis strain DSM 24716 (Tjmoutinho/Lactobacillus): Valine, leucine and isoleucine degradation
Organism: Companilactobacillus kimchiensis
4 reactions and 2 genes.
The model file names no subsystems; reactions are grouped by the subsystem or pathway that their identifiers have in BiGG, VMH, KEGG or MetaCyc, so a group may be only a fragment of its pathway.

1. L-Isoleucine:2-oxoglutarate aminotransferase (rxn01575_c), EC 2.6.1.42
   2-Oxoglutarate + L-Isoleucine <-> L-Glutamate + 3MOP  (cytosol)
   Genes: 993692_._3_._peg_._572

2. L-Valine:2-oxoglutarate aminotransferase (rxn00903_c), EC 2.6.1.42, 2.6.1.6
   2-Oxoglutarate + L-Valine <-> L-Glutamate + 3-Methyl-2-oxobutanoate  (cytosol)
   Genes: 993692_._3_._peg_._572

3. L-Leucine:2-oxoglutarate aminotransferase (rxn00806_c), EC 2.6.1.42, 2.6.1.6, 2.6.1.67
   2-Oxoglutarate + L-Leucine <-> L-Glutamate + 4MOP  (cytosol)
   Genes: 993692_._3_._peg_._572

4. acetyl-CoA:propanoyl-CoA 2-C-acetyltransferase (rxn00676_c), EC 2.3.1.16, 2.3.1.9
   Acetyl-CoA + Propionyl-CoA <-> CoA + 2-Methylacetoacetyl-CoA  (cytosol)
   Genes: 993692_._3_._peg_._1586